One subsystem of Path2Models BMID000000141596, a genome-scale metabolic model of Conexibacter woesei (strain DSM 14684 / JCM 11494 / NBRC 100937 / ID131577): 3 reactions and 10 genes.
The model assigns no subsystems; reactions are grouped by the KEGG pathway of their KEGG reaction, so a group may be only a fragment of its pathway. Arrows are two-way because the pipeline did not curate directions.

reaction | equation | compartment | EC | gene rule | PMID
L-Valine:2-oxoglutarate aminotransferase | 3-methyl-2-oxobutanoate + L-glutamate <-> L-valine zwitterion + 2-oxoglutarate | intracellular | 2.6.1.42, 2.6.1.6 | Cwoe_0188 or Cwoe_1218 or Cwoe_3547 or Cwoe_5918 or Cwoe_1545 or Cwoe_2247 or Cwoe_4384 or Cwoe_4404 or MetaCyc_GH82_1228_MONOMER or MetaCyc_GH82_3571_MONOMER | -
L-Isoleucine:2-oxoglutarate aminotransferase | 2-oxoglutarate + L-isoleucine zwitterion <-> (S)-3-methyl-2-oxovalerate + L-glutamate | intracellular | 2.6.1.42, 2.6.1.67 | Cwoe_0188 or Cwoe_1218 or Cwoe_3547 or Cwoe_5918 or Cwoe_1545 or Cwoe_2247 or Cwoe_4384 or Cwoe_4404 or MetaCyc_GH82_1228_MONOMER or MetaCyc_GH82_3571_MONOMER | -
L-Leucine:2-oxoglutarate aminotransferase | 4-methyl-2-oxopentanoate + L-glutamate <-> L-leucine zwitterion + 2-oxoglutarate | intracellular | 2.6.1.42, 2.6.1.6, 2.6.1.67 | Cwoe_0188 or Cwoe_1218 or Cwoe_3547 or Cwoe_5918 or Cwoe_1545 or Cwoe_2247 or Cwoe_4384 or Cwoe_4404 or MetaCyc_GH82_1228_MONOMER or MetaCyc_GH82_3571_MONOMER | -

Genes: Cwoe_0188, Cwoe_1218, Cwoe_3547, Cwoe_5918, Cwoe_1545, Cwoe_2247, Cwoe_4384, Cwoe_4404, MetaCyc_GH82_1228_MONOMER, MetaCyc_GH82_3571_MONOMER

Subsystem: Glucosinolate biosynthesis